One subsystem of Path2Models BMID000000140870, a genome-scale metabolic model of Yersinia pestis (strain D106004): 9 reactions and 11 genes.
The model assigns no subsystems; reactions are grouped by the KEGG pathway of their KEGG reaction, so a group may be only a fragment of its pathway. Arrows are two-way because the pipeline did not curate directions.

reaction | equation | compartment | EC | gene rule | PMID
ATP:(R)-glycerate 3-phosphotransferase | H(+) + 3-phospho-D-glycerate + ADP <-> D-glycerate + ATP | intracellular | 2.7.1.31 | YPD4_3501 | -
ATP:glycerone phosphotransferase | H(+) + ADP + glycerone phosphate <-> ATP + glycerone | intracellular | 2.7.1.29 | YPD4_2934 or YPD4_2935 | -
Digalactosyl-diacylglycerol galactohydrolase | 3-[alpha-D-galactosyl-(1->6)-beta-D-galactosyl]-1,2-diacyl-sn-glycerol + H2O <-> D-galactopyranose + 1,2-diacyl-3-beta-D-galactosyl-sn-glycerol | intracellular | 3.2.1.22 | YPD4_1409 | -
acyl-CoA:1-acyl-sn-glycerol-3-phosphate 2-O-acyltransferase | a 1,2-diacylglycerol-3-phosphate + CoA <-> 1-acyl-sn-glycerol 3-phosphate + acyl-CoA | intracellular | 2.3.1.51 | YPD4_0583 | -
acyl-CoA:sn-glycerol-3-phosphate 1-O-acyltransferase | CoA + 1-acyl-sn-glycerol 3-phosphate <-> acyl-CoA + sn-glycerol 3-phosphate(2-) | intracellular | 2.3.1.15 | YPD4_0274 or YPD4_0559 or YPD4_2133 | -
ATP:glycerol 3-phosphotransferase | H(+) + sn-glycerol 3-phosphate(2-) + ADP <-> ATP + alditol | intracellular | 2.7.1.30 | YPD4_0084 or YPD4_2902 | -
sn-glycerol-3-phosphate phosphohydrolase | H2O + sn-glycerol 3-phosphate(2-) <-> alditol + phosphate | intracellular | 3.1.3.21 | YPD4_0084 or YPD4_2902 | -
ATP:1,2-diacylglycerol 3-phosphotransferase | H(+) + a 1,2-diacylglycerol-3-phosphate + ADP <-> ATP + 1,2-diacyl-sn-glycerol | intracellular | 2.7.1.107 | YPD4_0275 | -
1,2-diacyl-sn-glycerol 3-phosphate phosphohydrolase | 1,2-diacyl-sn-glycerol + phosphate <-> a 1,2-diacylglycerol-3-phosphate + H2O | intracellular | 3.1.3.4, 3.1.3.81 | YPD4_0275 | -

Genes: YPD4_3501, YPD4_0583, YPD4_0274, YPD4_0559, YPD4_2133, YPD4_2934, YPD4_2935, YPD4_0084, YPD4_2902, YPD4_1409, YPD4_0275

Subsystem: Glycerolipid metabolism